Carbon fixation in photosynthetic organisms in Eshraghiella crossota DSM 2876
Subsystem of . (ModelSEED/MicrobiomeNotebooks), a genome-scale metabolic model of Eshraghiella crossota DSM 2876. It holds 3 reactions and 2 genes.
The model file names no subsystems; reactions are grouped by the subsystem or pathway that their identifiers have in BiGG, VMH, KEGG or MetaCyc, so a group may be only a fragment of its pathway.

reaction | equation | compartment | EC | gene rule | PMID
Sedoheptulose 1,7-bisphosphate D-glyceraldehyde-3-phosphate-lyase | Sedoheptulose 1,7-bisphosphate <-> Glycerone-phosphate + D-Erythrose4-phosphate | cytosol | 4.1.2.-, 4.1.2.13 | HIHCLH_02070 | -
D-Fructose 6-phosphate:D-glyceraldehyde-3-phosphate glycolaldehyde transferase | D-fructose-6-phosphate + Glyceraldehyde3-phosphate <-> D-Xylulose5-phosphate + D-Erythrose4-phosphate | cytosol | 2.2.1.1 | HIHCLH_00650 | -
Sedoheptulose 1,7-bisphosphate 1-phosphohydrolase | H2O + Sedoheptulose 1,7-bisphosphate -> Phosphate + Sedoheptulose7-phosphate | cytosol | 3.1.3.11, 3.1.3.37 | - | -

Genes: HIHCLH_02070, HIHCLH_00650